One subsystem of Path2Models BMID000000140266, a genome-scale metabolic model of Caldicellulosiruptor saccharolyticus (strain ATCC 43494 / DSM 8903): 2 reactions and 5 genes.
The model assigns no subsystems; reactions are grouped by the KEGG pathway of their KEGG reaction, so a group may be only a fragment of its pathway. Arrows are two-way because the pipeline did not curate directions.

reaction | equation | compartment | EC | gene rule | PMID
L-tyrosine:2-oxoglutarate aminotransferase | 2-oxoglutarate + L-tyrosine zwitterion <-> 3-(4-hydroxyphenyl)pyruvate + L-glutamate | intracellular | 2.6.1.1, 2.6.1.5, 2.6.1.57, 2.6.1.9 | Csac_1578 or Csac_2024 or Csac_2697 | -
Prephenate:NAD+ oxidoreductase(decarboxylating) | prephenate + NAD(+) <-> NADH(2-) + CO(2) + 3-(4-hydroxyphenyl)pyruvate | intracellular | 1.3.1.12, 1.3.1.43, 1.3.1.52 | Csac_2699 or MetaCyc_GJ17_2758_MONOMER | -

Subsystem: Novobiocin biosynthesis